Path2Models BMID000000141640: Nitrogen metabolism
Organism: Serratia symbiotica str. 'Cinara cedri'
2 reactions and 1 gene.
The model assigns no subsystems; reactions are grouped by the KEGG pathway of their KEGG reaction, so a group may be only a fragment of its pathway. Arrows are two-way because the pipeline did not curate directions.

1. Reduced flavodoxin:dinitrogen oxidoreductase (ATP-hydrolysing), EC 1.19.6.1
   H2O + ATP + 6 a reduced flavodoxin + dinitrogen <-> 2 NH4(+) + 6 an oxidized flavodoxin + ADP + phosphate  (intracellular)
   Genes: SCc_271
   KEGG R05186

2. reduced ferredoxin:dinitrogen oxidoreductase (ATP-hydrolysing), EC 1.18.6.1
   8 H(+) + 8 reduced ferredoxin + 16 H2O + 16 ATP + dinitrogen <-> 2 NH4(+) + 8 oxidized ferredoxin + 16 ADP + 16 phosphate + H2  (intracellular)
   Genes: SCc_271
   KEGG R05185